Tetrahydrobiopterin metabolism in Escherichia coli KTE202
Subsystem of AGORA2 Escherichia coli KTE202, a genome-scale metabolic model of Escherichia coli KTE202, version 2.01. It holds 3 reactions and 2 genes.

1. 6, 7-Dihydropteridine Reductase (DHPR), EC 1.5.1.34
   6,7-dihydrobiopterin + proton + Nicotinamide adenine dinucleotide - reduced → Nicotinamide adenine dinucleotide + 5,6,7,8-tetrahydrobiopterin  (cytosol)
   Genes: A15E_RS17820

2. GTP Cyclohydrolase I (GTPCI), EC 3.5.4.16
   GTP + Water → 7,8-dihydroneopterin 3-triphosphate(4-) + Formate + proton  (cytosol)
   Genes: 1181748.3.2991_1.peg

3. NADPH:6, 7-Dihydropteridine Oxidoreductase Ec:1.5.1.34 (r0398)
   6,7-dihydrobiopterin + proton + Nicotinamide adenine dinucleotide phosphate - reduced → Nicotinamide adenine dinucleotide phosphate + 5,6,7,8-tetrahydrobiopterin  (cytosol)
   Genes: A15E_RS17820

Genes: A15E_RS17820, 1181748.3.2991_1.peg